N-Glycan biosynthesis in Methanococcus maripaludis (strain S2 / LL)
Subsystem of Path2Models BMID000000141286, a genome-scale metabolic model of Methanococcus maripaludis (strain S2 / LL). It holds 2 reactions and 2 genes.
The model assigns no subsystems; reactions are grouped by the KEGG pathway of their KEGG reaction, so a group may be only a fragment of its pathway. Arrows are two-way because the pipeline did not curate directions.

1. R05976_c, EC 2.4.99.18
   Dolichyl diphosphate + MNXM9288 ⇌ Protein asparagine + MNXM9308  (intracellular)
   Genes: MMP_RS07330 [MMP1424]
   KEGG R05976

2. UDP-N-acetyl-D-glucosamine:dolichyl-phosphate N-acetyl-D-glucosamine phosphotransferase, EC 2.7.8.15
   UDP-N-acetyl-alpha-D-glucosamine(2-) + Dolichyl phosphate ⇌ UMP(2-) + N-Acetyl-D-glucosaminyldiphosphodolichol  (intracellular)
   Genes: MMP_RS07325 [MMP1423]
   KEGG R01007, R05969

Genes: MMP_RS07330, MMP_RS07325